Transport reactions in an organism or community that the file does not name
Subsystem of Model Exported from COBRA Toolbox (CarolinSchulte/bacteroid-metabolism), a genome-scale metabolic model of an organism or community that the file does not name. It holds 28 reactions and 25 genes.

1. H2O diffusion
   H2O [extracellular_0] ⇌ H2O [cytosol_0]

2. CO2 diffusion
   CO2 [extracellular_0] ⇌ CO2 [cytosol_0]

3. O2 diffusion
   O2 [extracellular_0] ⇌ O2 [cytosol_0]

4. inorganic phosphate transport via ABC transporter, EC 3.6.3.27
   H2O [cytosol_0] + ATP [cytosol_0] + Phosphate [extracellular_0] → ADP [cytosol_0] + 2 Phosphate [cytosol_0] + H+ [cytosol_0]
   Genes: RL_RS02850 and RL_RS02855 and RL_RS02860 and RL_RS02865
   Note: Insertions in any of those genes are cause growth defects on minimal media according to Wheatley et al. 2017; RL_RS02850 detected in bacteroid proteome

5. L-glutamate transport via ABC transporter, EC 3.6.3.21
   H2O [cytosol_0] + ATP [cytosol_0] + L-Glutamate [extracellular_0] → ADP [cytosol_0] + Phosphate [cytosol_0] + L-Glutamate [cytosol_0] + H+ [cytosol_0]
   Genes: ((RL_RS18225 or RL_RS19315) and RL_RS19325 and RL_RS19330 and RL_RS19335 and RL_RS19340) or (RL_RS11425 and RL_RS11410 and RL_RS11415 and RL_RS11420)
   Note: BraC3, BraC and AapJ detected in bacteroid proteome

6. glycine transport via ABC transporter, EC 3.6.3.21
   H2O [cytosol_0] + ATP [cytosol_0] + Glycine [extracellular_0] → ADP [cytosol_0] + Phosphate [cytosol_0] + Glycine [cytosol_0] + H+ [cytosol_0]

7. L-lysine transport via ABC transporter, EC 3.6.3.21
   H2O [cytosol_0] + ATP [cytosol_0] + L-Lysine [extracellular_0] → ADP [cytosol_0] + Phosphate [cytosol_0] + L-Lysine [cytosol_0] + H+ [cytosol_0]

8. L-arginine transport via ABC transporter, EC 3.6.3.21
   H2O [cytosol_0] + ATP [cytosol_0] + L-Arginine [extracellular_0] → ADP [cytosol_0] + Phosphate [cytosol_0] + L-Arginine [cytosol_0] + H+ [cytosol_0]
   Genes: ((RL_RS18225 or RL_RS19315) and RL_RS19325 and RL_RS19330 and RL_RS19335 and RL_RS19340) or (RL_RS11425 and RL_RS11410 and RL_RS11415 and RL_RS11420)
   Note: BraC3, BraC and AapJ detected in bacteroid proteome

9. L-glutamine transport via ABC transporter, EC 3.6.3.21
   H2O [cytosol_0] + ATP [cytosol_0] + L-Glutamine [extracellular_0] → ADP [cytosol_0] + Phosphate [cytosol_0] + L-Glutamine [cytosol_0] + H+ [cytosol_0]

10. L-serine transport via ABC transporter, EC 3.6.3.21
   H2O [cytosol_0] + ATP [cytosol_0] + L-Serine [extracellular_0] → ADP [cytosol_0] + Phosphate [cytosol_0] + L-Serine [cytosol_0] + H+ [cytosol_0]
   Genes: (RL_RS18225 or RL_RS19315) and RL_RS19325 and RL_RS19330 and RL_RS19335 and RL_RS19340
   Note: BraC3, BraC and AapJ detected in bacteroid proteome

11. L-methionine transport via ABC transporter, EC 3.6.3.22
   H2O [cytosol_0] + ATP [cytosol_0] + L-Methionine [extracellular_0] → ADP [cytosol_0] + Phosphate [cytosol_0] + L-Methionine [cytosol_0] + H+ [cytosol_0]
   Genes: ((RL_RS18225 or RL_RS19315) and RL_RS19325 and RL_RS19330 and RL_RS19335 and RL_RS19340) or (RL_RS11425 and RL_RS11410 and RL_RS11415 and RL_RS11420)
   Note: BraC3, BraC and AapJ detected in bacteroid proteome

12. L-tryptophan transport via ABC transporter
   H2O [cytosol_0] + ATP [cytosol_0] + L-Tryptophan [extracellular_0] → ADP [cytosol_0] + Phosphate [cytosol_0] + L-Tryptophan [cytosol_0] + H+ [cytosol_0]

13. L-phenylalanine transport via ABC transporter
   H2O [cytosol_0] + ATP [cytosol_0] + L-Phenylalanine [extracellular_0] → ADP [cytosol_0] + Phosphate [cytosol_0] + L-Phenylalanine [cytosol_0] + H+ [cytosol_0]

14. L-tyrosine transport via ABC transporter
   H2O [cytosol_0] + ATP [cytosol_0] + L-Tyrosine [extracellular_0] → ADP [cytosol_0] + Phosphate [cytosol_0] + H+ [cytosol_0] + L-Tyrosine [cytosol_0]

15. L-cysteine transport via ABC transporter, EC 3.6.3.21
   H2O [cytosol_0] + ATP [cytosol_0] + L-Cysteine [extracellular_0] → ADP [cytosol_0] + Phosphate [cytosol_0] + H+ [cytosol_0] + L-Cysteine [cytosol_0]

16. L-leucine transport via ABC transporter, EC 3.6.3.22
   H2O [cytosol_0] + ATP [cytosol_0] + L-Leucine [extracellular_0] → ADP [cytosol_0] + Phosphate [cytosol_0] + H+ [cytosol_0] + L-Leucine [cytosol_0]
   Genes: ((RL_RS18225 or RL_RS19315) and RL_RS19325 and RL_RS19330 and RL_RS19335 and RL_RS19340) or (RL_RS11425 and RL_RS11410 and RL_RS11415 and RL_RS11420)
   Note: BraC3, BraC and AapJ detected in bacteroid proteome

17. L-histidine transport via ABC transporter, EC 3.6.3.21
   H2O [cytosol_0] + ATP [cytosol_0] + L-Histidine [extracellular_0] → ADP [cytosol_0] + Phosphate [cytosol_0] + H+ [cytosol_0] + L-Histidine [cytosol_0]
   Genes: ((RL_RS18225 or RL_RS19315) and RL_RS19325 and RL_RS19330 and RL_RS19335 and RL_RS19340) or (RL_RS11425 and RL_RS11410 and RL_RS11415 and RL_RS11420)
   Note: BraC3, BraC and AapJ detected in bacteroid proteome

18. L-proline transport via ABC transporter, EC 3.6.3.22
   H2O [cytosol_0] + ATP [cytosol_0] + L-Proline [extracellular_0] → ADP [cytosol_0] + Phosphate [cytosol_0] + H+ [cytosol_0] + L-Proline [cytosol_0]

19. L-valine transport via ABC transporter, EC 3.6.3.22
   H2O [cytosol_0] + ATP [cytosol_0] + L-Valine [extracellular_0] → ADP [cytosol_0] + Phosphate [cytosol_0] + H+ [cytosol_0] + L-Valine [cytosol_0]
   Genes: ((RL_RS18225 or RL_RS19315) and RL_RS19325 and RL_RS19330 and RL_RS19335 and RL_RS19340) or (RL_RS11425 and RL_RS11410 and RL_RS11415 and RL_RS11420)
   Note: BraC3, BraC and AapJ detected in bacteroid proteome

20. L-threonine transport via ABC transporter, EC 3.6.3.21
   H2O [cytosol_0] + ATP [cytosol_0] + L-Threonine [extracellular_0] → ADP [cytosol_0] + Phosphate [cytosol_0] + H+ [cytosol_0] + L-Threonine [cytosol_0]
   Genes: ((RL_RS18225 or RL_RS19315) and RL_RS19325 and RL_RS19330 and RL_RS19335 and RL_RS19340) or (RL_RS11425 and RL_RS11410 and RL_RS11415 and RL_RS11420)
   Note: BraC3, BraC and AapJ detected in bacteroid proteome

21. L-isoleucine transport via ABC transporter, EC 3.6.3.22
   H2O [cytosol_0] + ATP [cytosol_0] + L-Isoleucine [extracellular_0] → ADP [cytosol_0] + Phosphate [cytosol_0] + H+ [cytosol_0] + L-Isoleucine [cytosol_0]
   Genes: ((RL_RS18225 or RL_RS19315) and RL_RS19325 and RL_RS19330 and RL_RS19335 and RL_RS19340) or (RL_RS11425 and RL_RS11410 and RL_RS11415 and RL_RS11420)
   Note: BraC3, BraC and AapJ detected in bacteroid proteome

22. homoserine transport via ABC transporter
   H2O [cytosol_0] + ATP [cytosol_0] + L-Homoserine [extracellular_0] → ADP [cytosol_0] + Phosphate [cytosol_0] + H+ [cytosol_0] + L-Homoserine [cytosol_0]
   Genes: RL_RS25575 and RL_RS25580 and RL_RS25585 and RL_RS25590
   Note: High levels of homoserine which likely originates from plant host found in bacteroids, therefore it is likely that a transporter exists

23. GABA transport via ABC transporter
   H2O [cytosol_0] + ATP [cytosol_0] + GABA [extracellular_0] → ADP [cytosol_0] + Phosphate [cytosol_0] + H+ [cytosol_0] + GABA [cytosol_0]
   Genes: (RL_RS18225 or RL_RS19315) and RL_RS19325 and RL_RS19330 and RL_RS19335 and RL_RS19340
   Note: BraC3 and BraC detected in bacteroid proteome

24. sulfate transport via ABC transporter, EC 3.6.3.25
   H2O [cytosol_0] + ATP [cytosol_0] + Sulfate [extracellular_0] → ADP [cytosol_0] + Phosphate [cytosol_0] + Sulfate [cytosol_0] + H+ [cytosol_0]
   Genes: RL_RS31640 and RL_RS31630 and RL_RS31645 and RL_RS31635
   Note: Two low affinity transporters (SulP1 and SulP2) also exist

25. diffusion of fixed NH3
   NH3 [cytosol_0] ⇌ NH3 [extracellular_0]

26. diffusion of N2 gas
   N2 [extracellular_0] ⇌ N2 [cytosol_0]

27. H2 gas diffusion
   H2 [extracellular_0] ⇌ H2 [cytosol_0]

28. L-malate transport via proton symport
   2 H+ [extracellular_0] + L-Malate [extracellular_0] ⇌ 2 H+ [cytosol_0] + L-Malate [cytosol_0]
   Genes: RL_RS17640 and RL_RS17645 and RL_RS17650
   Note: Insertions in DctB and DctC detrimental for bacteroids according to Wheatley et al. 2020

Genes: RL_RS02850, RL_RS02855, RL_RS02860, RL_RS02865, RL_RS18225, RL_RS19315, RL_RS19325, RL_RS19330, RL_RS19335, RL_RS19340, RL_RS11425, RL_RS11410, RL_RS11415, RL_RS11420, RL_RS25575, RL_RS25580, RL_RS25585, RL_RS25590, RL_RS31640, RL_RS31630, RL_RS31645, RL_RS31635, RL_RS17640, RL_RS17645, RL_RS17650